SRR22360819_bin.20 (ParkinsonLab/Chicken_microbiome): L-lysine degradation I
Organism: an organism or community that the file does not name
3 reactions and 2 genes.

1. putrescine:2-oxoglutarate aminotransferase (rxn00856_c0), EC 2.6.1.82
   2-Oxoglutarate + Putrescine => L-Glutamate + 4-Aminobutanal  (cytosol)
   Genes: k141_113531_2576_1434 or k141_164754_3177_1999

2. 5-Aminopentanoate:2-oxoglutarate aminotransferase (rxn01631_c0), EC 2.6.1.48
   2-Oxoglutarate + 5-Aminopentanoate <=> L-Glutamate + 5-Oxopentanoate  (cytosol)
   Genes: k141_113531_2576_1434 or k141_164754_3177_1999

3. rxn05118 (rxn05118_c0), EC 2.6.1.82
   4-Aminobutanal <=> H2O + 1-Pyrroline  (cytosol)
   Genes: k141_113531_2576_1434 or k141_164754_3177_1999

Genes: k141_113531_2576_1434, k141_164754_3177_1999